525283.9 (emmamglass/PATHGENN): Lysine biosynthesis
Organism: Fusobacterium nucleatum subsp. nucleatum ATCC 23726
4 reactions and 10 genes.
The model file names no subsystems; reactions are grouped by the subsystem or pathway that their identifiers have in BiGG, VMH, KEGG or MetaCyc, so a group may be only a fragment of its pathway.
The model names genes by KEGG entries, such as fnu:FN1225. These are probably homologs, not this organism's own genes.

reaction | equation | compartment | EC | gene rule | PMID
Udp-N-Acetylmuramoyl-L-Alanyl-D-Glutamate:(L)-Meso-2,6-Diaminoheptanedioate Gamma-Ligase (Adp-Forming) | meso-2,6-Diaminopimelate + ATP + UDP-N-acetylmuramoyl-L-alanyl-D-glutamate => UDP-N-acetylmuramoyl-L-alanyl-D-gamma-glutamyl-meso-2-6-diaminopimelate + ADP + Phosphate + H+ | cytosol | 6.3.2.13 | fnu:FN1225 or smur:BWP33_05770 | -
UDP-N-acetylmuramoyl-L-alanyl-D-glutamyl-meso-2,6-diaminopimeloyl-D-alanyl-D-alanine synthetase | Ala-Ala + UDP-N-acetylmuramoyl-L-alanyl-D-gamma-glutamyl-meso-2-6-diaminopimelate + ATP <=> ADP + Phosphate + H+ + UDP-N-acetylmuramoyl-L-alanyl-D-glutamyl-6-carboxy-L-lysyl-D-alanyl- D-alanine | cytosol | 6.3.2.10, 6.3.2.15 | hmo:HM1_1592 or slac:SKTS_14590 or halk:CUU95_12670 or fnu:FN1461 | -
N-Succinyl-LL-2,6-diaminoheptanedioate amidohydrolase | N-Succinyl-L-2,6-diaminopimelate + H2O <=> LL-2,6-Diaminopimelate + Succinate | cytosol | 3.5.1.18 | fnu:FN0278 | -
2-Aminoadipic Aminotransferase | L-2-Aminoadipate + 2-Oxoglutarate <=> 2-Oxoadipate + L-Glutamate | cytosol | 2.6.1.39 | fva:FV113G1_10520 or ful:C4N20_08565 or clj:CLJU_c29430 | -

Genes: hmo:HM1_1592, slac:SKTS_14590, halk:CUU95_12670, fnu:FN1461, fnu:FN1225, smur:BWP33_05770, fnu:FN0278, fva:FV113G1_10520, ful:C4N20_08565, clj:CLJU_c29430